chitin degradation to ethanol in Serinicoccus marinus
Subsystem of Serinicoccus-marinus (paromita98/RECONSTRUCTION-OF-GENOME-SCALE-METABOLIC-MODEL), a genome-scale metabolic model of Serinicoccus marinus. It holds 6 reactions and 6 genes.

- H+ + Oxaloacetate -> CO2 + Pyruvate in the cytosol. oxaloacetate carboxy-lyase (pyruvate-forming) (EC 1.1.1.38), encoded by NZ_CP043808_1_2162550_2161360 or NZ_CP043808_1_3201370_3200252.
- ATP + CoA + Acetate -> PPi + H+ + AMP + Acetyl-CoA in the cytosol. Acetate:CoA ligase (AMP-forming) (EC 6.2.1.1), encoded by NZ_CP043808_1_2086134_2084263 or NZ_CP043808_1_3177693_3175987.
- H2O + Acetyl-CoA + Glyoxalate -> H+ + CoA + L-Malate in the cytosol. acetyl-CoA:glyoxylate C-acetyltransferase (thioester-hydrolysing, carboxymethyl-forming) (EC 2.3.3.9, 4.1.3.2), encoded by NZ_CP043808_1_2013446_2014960 or NZ_CP043808_1_2113942_2115504.
- NAD + L-Malate -> CO2 + Pyruvate + NADH in the cytosol. (S)-malate:NAD+ oxidoreductase (decarboxylating) (EC 1.1.1.38), encoded by NZ_CP043808_1_2162550_2161360 or NZ_CP043808_1_3201370_3200252.
- ATP + Acetate -> PPi + Acetyl adenylate in the cytosol. ATP:acetate adenylyltransferase (EC 6.2.1.1), encoded by NZ_CP043808_1_2086134_2084263 or NZ_CP043808_1_3177693_3175987.
- CoA + Acetyl adenylate -> H+ + AMP + Acetyl-CoA in the cytosol. acetyl adenylate:CoA acetyltransferase (EC 6.2.1.1), encoded by NZ_CP043808_1_2086134_2084263 or NZ_CP043808_1_3177693_3175987.

Genes: NZ_CP043808_1_2162550_2161360, NZ_CP043808_1_3201370_3200252, NZ_CP043808_1_2086134_2084263, NZ_CP043808_1_3177693_3175987, NZ_CP043808_1_2013446_2014960, NZ_CP043808_1_2113942_2115504